Glycine, serine, alanine, and threonine metabolism in Enterobacter aerogenes EA1509E
Subsystem of AGORA2 Enterobacter aerogenes EA1509E, a genome-scale metabolic model of Enterobacter aerogenes EA1509E, version 2.01. It holds 27 reactions and 52 genes.

1. Aminoacetone:Oxygen Oxidoreductase (Deaminating) (Flavin-Containing), EC 1.4.3.21, 1.4.3.4, 1.4.3.6
   ammonioacetone + Water + O2 → Hydrogen peroxide + methylglyoxal + Ammonium  (cytosol)
   Genes: EAEROS_RS05720 or WP_015366331.1

2. O3-acetyl-L-serine:pyrazole 1-(2-amino-2-carboxyethyl)transferase
   O-Acetyl-L-serine + Pyrazole ⇌ Acetate + beta-Pyrazol-1-ylalanine + proton  (cytosol)
   Genes: kdsA

3. aspartate kinase, irreversible
   L-aspartate + ATP → 4-Phospho-L-aspartate + ADP  (cytosol)
   Genes: 935296.3.3147.peg or 935296.3.3609.peg or 935296.3.3765.peg

4. aspartate-semialdehyde dehydrogenase, EC 1.2.1.11
   L-Aspartate 4-semialdehyde + Nicotinamide adenine dinucleotide phosphate + hydrogenphosphate ⇌ 4-Phospho-L-aspartate + proton + Nicotinamide adenine dinucleotide phosphate - reduced  (cytosol)
   Genes: 935296.3.4194_2.peg

5. choline dehydrogenase, EC 1.1.1.-, 1.1.1.1
   Choline + Nicotinamide adenine dinucleotide → betaine aldehyde + proton + Nicotinamide adenine dinucleotide - reduced  (cytosol)
   Genes: (EAEROS_RS12960 or WP_015367798.1) or (EAEROS_RS20525 or EAEROS_RS19735 or EAEROS_RS16710 or EAEROS_RS07570 or WP_015369107.1 or EAEROS_RS20205 or WP_015366723.1 or I6L72_RS22920 or ahr or WP_015369460.1 or EAEROS_RS09270 or EAEROS_RS06445)

6. betaine-aldehyde dehydrogenase, EC 1.2.1.8
   betaine aldehyde + Water + Nicotinamide adenine dinucleotide → glycine betaine + 2 proton + Nicotinamide adenine dinucleotide - reduced  (cytosol)
   Genes: EAEROS_RS12955

7. betaine-aldehyde dehydrogenase, EC 1.2.1.8
   betaine aldehyde + Water + Nicotinamide adenine dinucleotide phosphate → glycine betaine + 2 proton + Nicotinamide adenine dinucleotide phosphate - reduced  (cytosol)
   Genes: EAEROS_RS12955

8. pro-D[c]:oxygen oxidoreductase (deaminating), EC 1.4.3.3
   O2 + D-proline → 1-pyrroline-2-carboxylate + Hydrogen peroxide + proton  (cytosol)
   Genes: WP_015368423.1 or EAEROS_RS16020

9. homoserine dehydrogenase (NADH), EC 1.1.1.3
   L-homoserine + Nicotinamide adenine dinucleotide ⇌ L-Aspartate 4-semialdehyde + proton + Nicotinamide adenine dinucleotide - reduced  (cytosol)
   Genes: 935296.3.3147_1.peg or 935296.3.3765_1.peg

10. homoserine dehydrogenase (NADPH), EC 1.1.1.3
   L-homoserine + Nicotinamide adenine dinucleotide phosphate ⇌ L-Aspartate 4-semialdehyde + proton + Nicotinamide adenine dinucleotide phosphate - reduced  (cytosol)
   Genes: 935296.3.3147.peg or 935296.3.3765.peg

11. homoserine kinase, EC 2.7.1.39
   ATP + L-homoserine → ADP + proton + O-phosphonato-L-homoserine(2-)  (cytosol)
   Genes: 935296.3.3146_6.peg

12. Threonine Synthase, EC 4.2.3.1
   Water + O-phosphonato-L-homoserine(2-) → hydrogenphosphate + L-threonine  (cytosol)
   Genes: 935296.3.3145.peg

13. Threonine aldolase
   L-threonine → Acetaldehyde + Glycine  (cytosol)
   Genes: 935296.3.2275.peg

14. glycine-cleavage complex, EC 1.4.4.2
   Glycine + proton + Lipoylprotein → S-Aminomethyldihydrolipoylprotein + Carbon dioxide  (cytosol)
   Genes: EAEROS_RS23355

15. glycine cleavage complex, EC 2.1.2.10
   S-Aminomethyldihydrolipoylprotein + 5,6,7,8-Tetrahydrofolate → Dihydrolipolprotein + 5,10-Methylenetetrahydrofolate + Ammonium  (cytosol)
   Genes: (EAEROS_RS23345 and EAEROS_RS23350) or (purN or EAEROS_RS26505)

16. glycine-cleavage complex, EC 1.8.1.4
   Dihydrolipolprotein + Nicotinamide adenine dinucleotide → proton + Lipoylprotein + Nicotinamide adenine dinucleotide - reduced  (cytosol)
   Genes: (EAEROS_RS23355 and EAEROS_RS23350) or (unknown gene and EAEROS_RS23350 and unknown gene)

17. glycine C-acetyltransferase irreversible
   Acetyl-CoA + Glycine → L-2-amino-3-oxobutanoic acid + Coenzyme A  (cytosol)
   Genes: 935296.3.4019_4.peg

18. L-threonine dehydrogenase, EC 1.1.1.103
   Nicotinamide adenine dinucleotide + L-threonine → L-2-amino-3-oxobutanoic acid + proton + Nicotinamide adenine dinucleotide - reduced  (cytosol)
   Genes: 935296.3.4020.peg

19. L-Threonine Deaminase, EC 4.3.1.19
   L-threonine → 2-Oxobutanoate + Ammonium  (cytosol)
   Genes: 935296.3.3736_3.peg or 935296.3.863_2.peg

20. O-carbamoyl-L-serine ammonia-lyase (decarboxylating; pyruvate-forming)
   Water + proton + O-Carbamoyl-L-serine ⇌ Carbon dioxide + 2 Ammonium + Pyruvate  (cytosol)
   Genes: sdaA or I6L72_RS19105

21. serine-pyruvate aminotransferase, EC 2.6.1.51
   Pyruvate + L-serine ⇌ L-alanine + 3-hydroxypyruvate  (cytosol)
   Genes: EAEROS_RS07045 and (WP_015366613.1 or EAEROS_RS07045)

22. 3-Phospho-D-glycerateNAD+ 2-oxidoreductase, EC 1.1.1.95
   3-Phospho-D-glycerate + Nicotinamide adenine dinucleotide ⇌ 3-phosphonatooxypyruvate(3-) + proton + Nicotinamide adenine dinucleotide - reduced  (cytosol)
   Genes: 935296.3.2079.peg or 935296.3.4668.peg

23. Phosphoserine Transaminase, EC 2.6.1.52
   3-phosphonatooxypyruvate(3-) + L-glutamate → 2-Oxoglutarate + O-Phospho-L-serine  (cytosol)
   Genes: 935296.3.2240_2.peg

24. Phosphoserine Phosphatase (L-Serine), EC 3.1.3.3
   Water + O-Phospho-L-serine → hydrogenphosphate + L-serine  (cytosol)
   Genes: 935296.3.2860_4.peg or 935296.3.3163_4.peg

25. L-Serine hydro-lyase (adding homocysteine)
   Hydrogen sulfide + L-serine → L-cysteine + Water  (cytosol)
   Genes: WP_032707356.1 or EAEROS_RS07320

26. glycine hydroxymethyltransferase
   L-serine + 5,6,7,8-Tetrahydrofolate → Glycine + Water + 5,10-Methylenetetrahydrofolate  (cytosol)
   Genes: 935296.3.5206.peg

27. d_Serine deaminase, EC 4.3.1.18
   D-serine → Ammonium + Pyruvate  (cytosol)
   Genes: EAEROS_RS19495 or WP_015369056.1

Genes: EAEROS_RS05720, WP_015366331.1, kdsA, 935296.3.4194_2.peg, 935296.3.3147.peg, 935296.3.3609.peg, 935296.3.3765.peg, EAEROS_RS12955, EAEROS_RS12960, WP_015367798.1, EAEROS_RS20525, EAEROS_RS19735, EAEROS_RS16710, EAEROS_RS07570, WP_015369107.1, EAEROS_RS20205, WP_015366723.1, I6L72_RS22920, ahr, WP_015369460.1, EAEROS_RS09270, EAEROS_RS06445, WP_032707356.1, EAEROS_RS07320, WP_015368423.1, EAEROS_RS16020, EAEROS_RS23355, EAEROS_RS23345, EAEROS_RS23350, purN, EAEROS_RS26505, 935296.3.5206.peg, 935296.3.4019_4.peg, 935296.3.3147_1.peg, 935296.3.3765_1.peg, 935296.3.3146_6.peg, sdaA, I6L72_RS19105, 935296.3.2079.peg, 935296.3.4668.peg, 935296.3.2240_2.peg, 935296.3.2860_4.peg, 935296.3.3163_4.peg, EAEROS_RS19495, WP_015369056.1, EAEROS_RS07045, WP_015366613.1, 935296.3.2275.peg, 935296.3.4020.peg, 935296.3.3736_3.peg, 935296.3.863_2.peg, 935296.3.3145.peg